One subsystem of AGORA2 Helicobacter pylori Hp H 24b, a genome-scale metabolic model of Helicobacter pylori Hp H 24b, version 2.01: 4 reactions and 2 genes.
Reactions are grouped by the subsystem they have in other AGORA2 strains.

reaction | equation | compartment | EC | gene rule | PMID
Chloramphenicol Microbiota nitroreduction | Chloramphenicol + H+ + NADPH <=> H2O + NADP+ + Nitrosochloramphenicol | cytoplasm | - | 992094.3.814.peg or 992094.3.815.peg | -
Cytochrome Cbb3 oxidase (Ubiquinol), periplasmatic | 4 H+ [cytoplasm] + 0.5 O2 [cytoplasm] + Ubiquinol-8 [cytoplasm] => H2O [cytoplasm] + 4 H+ [periplasm] + Ubiquinone-8 [cytoplasm] | several | - | - | -
Clonazepam Microbiota nitroreduction | Clonazepam + 3 H+ + 3 NADPH <=> 7-Aminoclonazepam + 2 H2O + 3 NADP+ | cytoplasm | - | 992094.3.814.peg or 992094.3.815.peg | -
Nitrazepam Microbiota nitroreduction | 3 H+ + 3 NADPH + Nitrazepam, Benzalin, Neozepam <=> 7-Amino Nitrozepam + 2 H2O + 3 NADP+ | cytoplasm | - | 992094.3.814.peg or 992094.3.815.peg | -

Subsystem: Drug metabolism